kegg_model (ArnaudBelcour/kegg2bipartitegraph): C10-C20 isoprenoid biosynthesis, bacteria
Organism: an organism or community that the file does not name
4 reactions and 7 genes.

reaction | equation | compartment | EC | gene rule | PMID
isopentenyl-diphosphate Delta3-Delta2-isomerase | Isopentenyl diphosphate => Dimethylallyl diphosphate | cytosol | - | K01823 | -
dimethylallyl-diphosphate:isopentenyl-diphosphate dimethylallyltranstransferase | Dimethylallyl diphosphate + Isopentenyl diphosphate => Diphosphate + Geranyl diphosphate | cytosol | - | K00787 or K00795 or K00804 or K13787 or K13789 or K14066 | -
geranyl-diphosphate:isopentenyl-diphosphate geranyltrans-transferase | Geranyl diphosphate + Isopentenyl diphosphate => Diphosphate + trans,trans-Farnesyl diphosphate | cytosol | - | K00787 or K00795 or K00804 or K13787 or K13789 | -
trans,trans-farnesyl-diphosphate:isopentenyl-diphosphate farnesyltranstransferase | trans,trans-Farnesyl diphosphate + Isopentenyl diphosphate => Diphosphate + Geranylgeranyl diphosphate | cytosol | - | K00804 or K13787 or K13789 | -

Genes: K00787, K00795, K00804, K13787, K13789, K14066, K01823